One subsystem of C_beijerinckii_13821 (DriesClose/Validation-PaRMMoSaHN), a genome-scale metabolic model of an organism or community that the file does not name: 6 reactions and 4 genes.

reaction | equation | compartment | EC | gene rule | PMID
ATP:nicotinamide-nucleotide adenylyltransferase | ATP + Nicotinamide ribonucleotide ⇌ PPi + NAD | cytosol | 2.7.7.18 | EGBHEG_25400 | -
glycerone phosphate:iminosuccinate alkyltransferase (cyclizing) | Iminoaspartate + Glycerone-phosphate → 2 H2O + Phosphate + Quinolinate | cytosol | 2.5.1.72 | EGBHEG_17085 | -
Nicotinate-nucleotide:pyrophosphate phosphoribosyltransferase (carboxylating) | H+ + PRPP + Quinolinate → PPi + CO2 + Nicotinate ribonucleotide | cytosol | 2.4.2.19 | EGBHEG_17095 | -
ATP:nicotinamide-nucleotide adenylyltransferase | ATP + Nicotinate ribonucleotide ⇌ PPi + Deamido-NAD | cytosol | 2.7.7.18 | EGBHEG_25400 | -
deamido-NAD+:ammonia ligase (AMP-forming) | NH3 + ATP + Deamido-NAD → PPi + 2 H+ + NAD + AMP | cytosol | 6.3.5.1 | EGBHEG_18740 | -
Deamido-NAD+:L-glutamine amido-ligase (AMP-forming) | H2O + ATP + L-Glutamine + Deamido-NAD → PPi + 2 H+ + NAD + L-Glutamate + AMP | cytosol | 6.3.5.1 | EGBHEG_18740 | -

Subsystem: NAD de novo biosynthesis III